One subsystem of KBase model GCF_002211785.1, a genome-scale metabolic model of Francisella halioticida: 11 reactions and 10 genes.
The model file names no subsystems; reactions are grouped by the subsystem or pathway that their identifiers have in BiGG, VMH, KEGG or MetaCyc, so a group may be only a fragment of its pathway.

1. N-Ribosylnicotinamide:orthophosphate ribosyltransferase, EC 2.4.2.1
   Phosphate + N-Ribosylnicotinamide ⇌ H+ + Nicotinamide + Ribose 1-phosphate  (cytosol)
   Genes: CDV26_RS06060 and CDV26_RS09480

2. nicotinamide-D-ribonucleotide:diphosphate phospho-alpha-D-ribosyltransferase, EC 2.4.2.12
   PPi + Nicotinamide ribonucleotide ⇌ PRPP + Nicotinamide  (cytosol)
   Genes: CDV26_RS09230

3. Nicotinate-nucleotide:pyrophosphate phosphoribosyltransferase (carboxylating), EC 2.4.2.19
   H+ + PRPP + Quinolinate → CO2 + PPi + Nicotinate ribonucleotide  (cytosol)
   Genes: CDV26_RS04605

4. Nicotinate D-ribonucleotide:diphosphate phosphoribosyltransferase, EC 2.4.2.11
   PPi + Nicotinate ribonucleotide ⇌ PRPP + Niacin  (cytosol)
   Genes: CDV26_RS03210

5. Nicotinate D-ribonucleoside:orthophosphate ribosyltransferase, EC 2.4.2.1
   Phosphate + Nicotinate D-ribonucleoside ⇌ H+ + Niacin + Ribose 1-phosphate  (cytosol)
   Genes: CDV26_RS06060 and CDV26_RS09480

6. Nicotinamide-D-ribonucleotide amidohydrolase, EC 3.5.1.42
   NH3 + Nicotinate ribonucleotide → H2O + Nicotinamide ribonucleotide  (cytosol)

7. ATP:nicotinamide-nucleotide adenylyltransferase, EC 2.7.7.1, 2.7.7.18
   ATP + Nicotinamide ribonucleotide ⇌ NAD + PPi  (cytosol)
   Genes: CDV26_RS08755

8. NADPH:NAD+ oxidoreductase (B-specific), EC 1.6.1.1, 1.6.1.2, 1.6.1.3
   NAD + NADPH ⇌ NADH + NADP  (cytosol)
   Genes: CDV26_RS06820

9. ATP:NAD+ 2'-phosphotransferase, EC 2.7.1.23
   ATP + NAD ⇌ NADP + ADP + H+  (cytosol)
   Genes: CDV26_RS08245

10. L-aspartate:oxygen oxidoreductase, EC 1.4.3.16
   O2 + L-Aspartate → H2O2 + H+ + Iminoaspartate  (cytosol)
   Genes: CDV26_RS04610

11. glycerone phosphate:iminosuccinate alkyltransferase (cyclizing), EC 2.5.1.72
   Glycerone-phosphate + Iminoaspartate → 2 H2O + Phosphate + Quinolinate  (cytosol)
   Genes: CDV26_RS04600

Subsystem: Nicotinate and nicotinamide metabolism